One subsystem of AGORA2 Escherichia coli KTE34, a genome-scale metabolic model of Escherichia coli KTE34, version 2.01: 14 reactions and 22 genes.

- 5-amino-1-(5-phospho-D-ribosyl)imidazole-4-carboxylate + H+ -> 5-amino-1-(5-phospho-D-ribosyl)imidazole + CO2 in the cytosol. 5aizc decarboxylase (EC 4.1.1.21), encoded by (WEY_RS18455 and WEY_RS18460) or WEY_RS18460 or WEY_RS18455.
- 5-Hydroxyisourate + H2O <-> 5-Hydroxy-2-oxo-4-ureido-2,5-dihydro-1H-imidazole-5-carboxylate + H+ in the cytosol. 5-Hydroxyisourate amidohydrolase, encoded by WP_000126534.1 or WEY_RS10665.
- Adenosine + H2O + H+ -> Inosine + Ammonium in the cytosol. Adenosine Deaminase (EC 3.5.4.4), encoded by WEY_RS14620 or WP_000567490.1.
- Inosine + phosphate <-> Hypoxanthine + alpha-D-Ribose 1-phosphate in the cytosol. Purine-Nucleoside Phosphorylase (Inosine) (EC 2.4.2.1, 2.4.2.15), encoded by WEY_RS20755 or WEY_RS08265 or (WP_000084573.1 or WP_000224879.1).
- Deoxyinosine + phosphate <-> 2-Deoxy-D-ribose 1-phosphate + Hypoxanthine in the cytosol. Purine-Nucleoside Phosphorylase (Deoxyinosine) (EC 2.4.2.1, 2.4.2.4), encoded by WEY_RS20755 or WEY_RS08265 or (WP_000224879.1 or WP_000084573.1).
- 2-deoxyadenosine + phosphate <-> 2-Deoxy-D-ribose 1-phosphate + Adenine in the cytosol. Purine-Nucleoside Phosphorylase (Deoxyadenosine) (EC 2.4.2.1), encoded by WEY_RS20755 or WEY_RS08265 or (WP_000224879.1 or WP_000084573.1).
- Deoxyguanosine + phosphate <-> 2-Deoxy-D-ribose 1-phosphate + Guanine in the cytosol. Purine-Nucleoside Phosphorylase (Deoxyguanosine) (EC 2.4.2.1, 2.4.2.4), encoded by WEY_RS20755 or WEY_RS08265 or (WP_000084573.1 or WP_000224879.1).
- Guanine + H2O + H+ -> Ammonium + Xanthine in the cytosol. Guanine Deaminase (EC 3.5.4.3), encoded by (WP_001336279.1 or WEY_RS06095) or (WEY_RS14620 or WP_000567490.1).
- Diphosphate + Xanthosine 5-phosphate <-> 5-Phospho-alpha-D-ribose 1-diphosphate + Xanthine in the cytosol. Xanthine phosphoribosyltransferase, reversible (EC 2.4.2.22, 2.4.2.8), encoded by WEY_RS20070 or WEY_RS19515 or WP_001291990.1.
- H2O + NAD+ + Xanthine -> H+ + NADH + Urate in the cytosol. Xanthine:NAD+ Oxidoreductase (EC 1.17.1.4), encoded by WEY_RS19465 or (WEY_RS06170 and WEY_RS06175 and WEY_RS06180).
- Guanosine + phosphate <-> Guanine + alpha-D-Ribose 1-phosphate in the cytosol. Purine-Nucleoside Phosphorylase (Guanosine) (EC 2.4.2.1, 2.4.2.15), encoded by WEY_RS20755 or WEY_RS08265 or (WP_000084573.1 or WP_000224879.1).
- Nebularine + phosphate <-> Purine + alpha-D-Ribose 1-phosphate in the cytosol. Purine nucleoside:orthophosphate ribosyltransferase, encoded by WP_000224879.1 or WP_000084573.1.
- Adenosine + H2O -> Adenine + D-ribose in the cytosol. adenosine hydrolase (EC 3.2.2.8), encoded by WEY_RS20520 or WEY_RS16920.
- H2O + IMP -> Inosine + phosphate in the cytosol. 5-Nucleotidase (IMP) (EC 3.1.3.5, 3.1.3.99), encoded by WEY_RS18615.

Subsystem: Purine catabolism